210.7960 (emmamglass/ProbioticsAndWomensHealth): Amino sugar and nucleotide sugar metabolism
Organism: Helicobacter pylori
16 reactions and 12 genes.
The model file names no subsystems; reactions are grouped by the subsystem or pathway that their identifiers have in BiGG, VMH, KEGG or MetaCyc, so a group may be only a fragment of its pathway.
Identifiers like hpi:hp908_0083 are KEGG genes, often of other species, which seem to stand in for this genome's matching genes.

reaction | equation | compartment | EC | gene rule | PMID
rxn32450_c: Phosphoglucosamine Mutase | D-Glucosamine phosphate ⇌ D-Glucosamine1-phosphate | cytosol | 5.4.2.10 | hpi:hp908_0083 | -
rxn30020_c: Glucosamine-1-Phosphate N-Acetyltransferase | Acetyl-CoA + D-Glucosamine1-phosphate → CoA + H+ + N-Acetyl-D-glucosamine1-phosphate | cytosol | 2.3.1.157 | hpj:jhp_0624 | -
rxn30068_c: Udp-N-Acetylglucosamine Diphosphorylase | N-Acetyl-D-glucosamine1-phosphate + UTP ⇌ PPi + UDP-N-acetylglucosamine | cytosol | 2.7.7.23 | hpj:jhp_0624 | -
rxn16543_c: Udp-N-Acetylglucosamine Hydro-Lyase (Inverting; Udp-2-Acetamido-2,6-Dideoxy-Beta-L-Arabino-Hexos-4-Ulose-Forming) | UDP-N-acetylglucosamine → UDP-2-acetamido-2,6-dideoxy-beta-L-arabino-4-hexulose + H2O | cytosol | 4.2.1.115 | heg:HPGAM_04345 | -
rxn16666_c: Udp-4-Amino-4,6-Dideoxy-N-Acetyl-Beta-L-Altrosamine:2-Oxoglutarate Aminotransferase | UDP-2-acetamido-4-amino-2,4,6-trideoxy-beta-L-altrose + 2-Oxoglutarate ⇌ UDP-2-acetamido-2,6-dideoxy-beta-L-arabino-4-hexulose + L-Glutamate | cytosol | 2.6.1.92 | hca:HPPC18_05385 | -
rxn00461_c: Phosphoenolpyruvate:Udp-N-Acetyl-D-Glucosamine 1-Carboxyvinyl-Transferase | UDP-N-acetylglucosamine + Phosphoenolpyruvate → UDP-N-acetylglucosamine enolpyruvate + Phosphate | cytosol | 2.5.1.7 | heg:HPGAM_03345 | -
rxn02285_c: UDP-N-acetylmuramate:NADP+ oxidoreductase | UDP-MurNAc + NADP ⇌ UDP-N-acetylglucosamine enolpyruvate + NADPH + H+ | cytosol | 1.1.1.158, 1.3.1.98 | hpi:hp908_1402 | -
rxn02284_c: UDP-N-acetylmuramate:NADP+ oxidoreductase | UDP-MurNAc + NAD ⇌ NADH + H+ + UDP-N-acetylglucosamine enolpyruvate | cytosol | 1.1.1.158, 1.3.1.98 | hpi:hp908_1402 | -
rxn15146_c: CTP:N-acetylneuraminate cytidylyltransferase | 5-acetamido-3,5-dideoxy-D-glycero-beta-D-galacto-non-2-ulopyranosonate + CTP → CMP-N-acetylneuraminate + PPi + H+ | cytosol | 2.7.7.43 | cji:CJSA_1085 | -
rxn02943_c: Ctp:N-Glycoloylneuraminate Cytidylyltransferase | NeuNGc + CTP → CMP-NeuNGc + PPi + H+ | cytosol | 2.7.7.43 | cji:CJSA_1085 | -
rxn02432_c: CDP-4-dehydro-3,6-dideoxy-D-glucose:NAD+ 3-oxydoreductase | CDP-4-dehydro-3,6-dideoxy-D-glucose + H2O + NAD ⇌ CDP-4-dehydro-6-deoxy-D-glucose + NADH + H+ | cytosol | 1.17.1.1 | app:CAP2UW1_1324 | -
rxn02433_c: CDP-4-dehydro-3,6-dideoxy-D-glucose:NADP+ 3-oxydoreductase | H2O + NADP + CDP-4-dehydro-3,6-dideoxy-D-glucose ⇌ NADPH + H+ + CDP-4-dehydro-6-deoxy-D-glucose | cytosol | 1.17.1.1 | app:CAP2UW1_1324 | -
rxn15005_c: chitobiose N-acetylglucosaminohydrolase | Chitobiose + H2O ⇌ 2 N-Acetyl-beta-D-glucosamine | cytosol | 3.2.1.52 | gdj:Gdia_1396 | -
rxn16675_c: UDP-2,4-bis(acetamido)-2,4,6-trideoxy-beta-L-altropyranose hydrolase | UDP-2,4-bis(acetamido)-2,4,6-trideoxy-beta-L-altropyranose + H2O ⇌ 2,4-Bis(acetamido)-2,4,6-trideoxy-beta-L-altropyranose + UDP | cytosol | 3.6.1.57 | hph:HPLT_01675 | -
rxn16682_c: phosphoenolpyruvate:2,4-bis(acetylamino)-2,4,6-trideoxy-beta-L-altropyranose transferase (phosphate-hydrolysing, 2,7-acetylamino-transfering, 2-carboxy-2-oxoethyl-forming) | 2,4-Bis(acetamido)-2,4,6-trideoxy-beta-L-altropyranose + H2O + Phosphoenolpyruvate → 5,7-Bis(acetylamino)-3,5,7,9-tetradeoxy-L-glycero-alpha-L-manno-2-nonulopyranosonic acid + Phosphate | cytosol | 2.5.1.97 | hpj:jhp_0166 | -
rxn16684_c: CTP:pseudaminate cytidylyltransferase | 5,7-Bis(acetylamino)-3,5,7,9-tetradeoxy-L-glycero-alpha-L-manno-2-nonulopyranosonic acid + CTP → CMP-5,7-diacetamido-3,5,7,9-tetradeoxy-L-glycero-alpha-L-manno-non-2-ulopyranosonate + PPi + H+ | cytosol | 2.7.7.81 | hpi:hp908_0341 | -

Genes: hpi:hp908_0083, hca:HPPC18_05385, hpi:hp908_1402, hpj:jhp_0624, cji:CJSA_1085, app:CAP2UW1_1324, heg:HPGAM_04345, hpi:hp908_0341, hpj:jhp_0166, gdj:Gdia_1396, heg:HPGAM_03345, hph:HPLT_01675